GCA_025147325.1 (dienerlab/2026_strain_course): propanoyl CoA degradation I
Organism: an organism or community that the file does not name
4 reactions and 3 genes.

1. (R)-Methylmalonyl-CoA CoA-carbonylmutase, EC 5.4.99.2
   L-methylmalonyl-CoA <-> Succinyl-CoA  (cytosol)
   Genes: CP102262_1_3379 and CP102262_1_3380
   KEGG R00833; MetaNetX MNXR101661

2. Propanoyl-CoA:carbon-dioxide ligase (ADP-forming), EC 6.4.1.3
   ATP + H2CO3 + Propionyl-CoA -> H+ + ADP + Phosphate + D-methylmalonyl-CoA  (cytosol)
   Genes: CP102262_1_2865
   KEGG R01859; MetaNetX MNXR103100

3. Methylmalonyl-CoA epimerase, EC 5.1.99.1
   L-methylmalonyl-CoA <-> D-methylmalonyl-CoA  (cytosol)
   KEGG R02765; MetaNetX MNXR101657

4. butanoyl-CoA:carbon-dioxide ligase (ADP-forming), EC 6.4.1.3
   4 H+ + ATP + H2CO3 + Butyryl-CoA -> ADP + Phosphate + Ethylmalonyl-CoA  (cytosol)
   Genes: CP102262_1_2865
   KEGG R08924; MetaNetX MNXR112415

Genes: CP102262_1_3379, CP102262_1_3380, CP102262_1_2865